draft (petemeng/metagenomics-best-practices): Coenzyme B Biosynthesis
Organism: an organism or community that the file does not name
14 reactions and 4 genes.
The model file names no subsystems; reactions are grouped by the subsystem or pathway that their identifiers have in BiGG, VMH, KEGG or MetaCyc, so a group may be only a fragment of its pathway.

- Acetyl-CoA + 2-Oxoglutarate => CoA + H+ + Trans-homoaconitate in the cytosol. AKGCAL (EC 4.1.3), encoded by SGB_010__k141_7626_198.
- H2O + Trans-homoaconitate <=> S-homocitrate in the cytosol. THACH, no gene assigned.
- S-homocitrate <=> H2O + Cis-homoaconitate in the cytosol. SHCD, no gene assigned.
- H2O + Cis-homoaconitate <=> Threo-isohomocitrate in the cytosol. CHACH, encoded by SGB_010__k141_30050_76 and SGB_010__k141_33110_60.
- Threo-isohomocitrate + NAD+ => CO2 + NADH + 2-oxohexanedioic acid in the cytosol. TIHCD, encoded by SGB_010__k141_19177_121.
- Acetyl-CoA + H2O + 2-oxohexanedioic acid => (R)-(homo)2citrate + CoA + H+ in the cytosol. AKACAL, encoded by SGB_010__k141_7626_198.
- (R)-(homo)2citrate <=> Cis-(homo)2aconitate + H2O in the cytosol. RH2CD (EC 4.2.1.114), encoded by SGB_010__k141_30050_76 and SGB_010__k141_33110_60.
- Cis-(homo)2aconitate + H2O <=> (-)threo-iso(homo)2citrate in the cytosol. CH2ACH (EC 4.2.1.114), encoded by SGB_010__k141_30050_76 and SGB_010__k141_33110_60.
- NAD+ + (-)threo-iso(homo)2citrate => CO2 + NADH + 2-oxoheptanedioic acid in the cytosol. TIH2CD, encoded by SGB_010__k141_19177_121.
- Acetyl-CoA + H2O + 2-oxoheptanedioic acid => (R)-(homo)3citrate + CoA + H+ in the cytosol. AKPCAL, encoded by SGB_010__k141_7626_198.
- (R)-(homo)3citrate <=> H2O + Cis-(homo)3aconitate in the cytosol. RH3CD (EC 4.2.1.114), encoded by SGB_010__k141_30050_76 and SGB_010__k141_33110_60.
- H2O + Cis-(homo)3aconitate <=> (-)threo-iso(homo)3citrate in the cytosol. CH3ACH (EC 4.2.1.114), encoded by SGB_010__k141_30050_76 and SGB_010__k141_33110_60.
- NAD+ + (-)threo-iso(homo)3citrate => 2-oxooctanedioic acid + CO2 + NADH in the cytosol. TIH3CD, encoded by SGB_010__k141_19177_121.
- 2-oxooctanedioic acid + Acetyl-CoA + H2O => (R)-Glycerate + Pimeloyl-CoA in the cytosol. AKSCAL, no gene assigned.

Genes: SGB_010__k141_7626_198, SGB_010__k141_30050_76, SGB_010__k141_33110_60, SGB_010__k141_19177_121